Cardiolipin Biosynthesis CL(a-13:0/i-16:0/i-20:0/a-15:0)[rac] (PW540562)

Organism: Mus musculus
Category: Metabolic
Propagated by homology from PW456040

Reactions among these elements
1. Dihydroxyacetone phosphate + NADH => Glycerol 3-phosphate + NAD; catalyst: Glycerol-3-phosphate dehydrogenase [NAD(+)], cytoplasmic (Gpd1)
2. Anteisotridecanoyl-CoA + Glycerol 3-phosphate => Coenzyme A + LysoPA(a-13:0/0:0); catalyst: Glycerol-3-phosphate acyltransferase
3. LysoPA(a-13:0/0:0) + Isohexadecanoyl-CoA => PA(a-13:0/i-16:0) + Coenzyme A; catalyst: 1-Acyl-sn-glycerol-3-phosphate acyltransferase epsilon
4. Cytidine triphosphate + PA(a-13:0/i-16:0) => Pyrophosphate + CDP-DG(a-13:0/i-16:0); catalyst: Phosphatidate cytidylyltransferase 2
5. CDP-DG(a-13:0/i-16:0) + Glycerol 3-phosphate => PGP(a-13:0/i-16:0) + Cytidine monophosphate; catalyst: CDP-diacylglycerol--glycerol-3-phosphate 3-phosphatidyltransferase, mitochondrial

Proteins
Glycerol-3-phosphate dehydrogenase [NAD(+)], cytoplasmic (Gpd1, P13707); Glycerol-3-phosphate dehydrogenase [NAD(+)], cytoplasmic (Gpd1, Q5DTS5); 1-Acyl-sn-glycerol-3-phosphate acyltransferase epsilon (Agpat5, Q9D1E8); 1-acyl-sn-glycerol-3-phosphate acyltransferase epsilon (Agpat5, Q8CGN6); Phosphatidate cytidylyltransferase 2 (Cds2, Q99L43); Phosphatidate cytidylyltransferase 2 (Cds2, Q6NSU1); CDP-diacylglycerol--glycerol-3-phosphate 3-phosphatidyltransferase, mitochondrial (Pgs1, Q8BHF7); CDP-diacylglycerol--glycerol-3-phosphate 3-phosphatidyltransferase, mitochondrial (Pgs1, Q8R4R7); Phosphatidylglycerophosphatase and protein-tyrosine phosphatase 1 (Ptpmt1, Q66GT5); Phosphatidylglycerophosphatase and protein-tyrosine phosphatase 1 (Ptpmt1, Q9D622); Glycerol-3-phosphate acyltransferase; Cardiolipin synthase

Genes in the diagram
Gpam, Crls1

Metabolites
Anteisotridecanoyl-CoA; CDP-DG(a-13:0/i-16:0); CDP-DG(i-20:0/a-15:0); Coenzyme A; Cytidine monophosphate; Cytidine triphosphate; Dihydroxyacetone phosphate; Glycerol 3-phosphate; Hydrogen Ion; Isohexadecanoyl-CoA; LysoPA(a-13:0/0:0); NAD; NADH; PA(a-13:0/i-16:0); PG(16:0/16:0); PGP(a-13:0/i-16:0); Phosphate; Pyrophosphate; Water

Summary
Cardiolipin (CL) is an important component of the inner mitochondrial membrane where it constitutes about 20% of the total lipid composition. It is essential for the optimal function of numerous enzymes that are involved in mitochondrial energy metabolism (Wikipedia). Cardiolipin biosynthesis occurs mainly in the mitochondria, but there also exists an alternative synthesis route for CDP-diacylglycerol that takes place in the endoplasmic reticulum. This second route may supplement this pathway. All membrane-localized enzymes are coloured dark green in the image. First, dihydroxyacetone phosphate (or glycerone phosphate) from glycolysis is used by the cytosolic enzyme glycerol-3-phosphate dehydrogenase [NAD(+)] to synthesize sn-glycerol 3-phosphate. Second, the mitochondrial outer membrane enzyme glycerol-3-phosphate acyltransferase esterifies an acyl-group to the sn-1 position of sn-glycerol 3-phosphate to form 1-acyl-sn-glycerol 3-phosphate (lysophosphatidic acid or LPA). Third, the enzyme 1-acyl-sn-glycerol-3-phosphate acyltransferase converts LPA into phosphatidic acid (PA or 1,2-diacyl-sn-glycerol 3-phosphate) by esterifying an acyl-group to the sn-2 position of the glycerol backbone. PA is then transferred to the inner mitochondrial membrane to continue cardiolipin synthesis. Fourth, magnesium-dependent phosphatidate cytidylyltransferase catalyzes the conversion of PA into CDP-diacylglycerol. Fifth, CDP-diacylglycerol--glycerol-3-phosphate 3-phosphatidyltransferase synthesizes phosphatidylglycerophosphate (PGP). Sixth, phosphatidylglycerophosphatase and protein-tyrosine phosphatase dephosphorylates PGP to form phosphatidylglycerol (PG). Last, cardiolipin synthase catalyzes the synthesis of cardiolipin by transferring a phosphatidyl group from a second CDP-diacylglycerol to PG. It requires a divalent metal cation cofactor.